I46 (AGStecher/OMM12-Resource): (R)-cysteate degradation
Organism: [Clostridium] innocuum
7 reactions and 2 genes.

1. L-Aspartate:2-oxoglutarate aminotransferase (rxn00260_c0), EC 2.6.1.1
   2-Oxoglutarate + L-Aspartate <-> L-Glutamate + Oxaloacetate  (cytosol)
   Genes: QQR28024_1
   KEGG R00355; MetaNetX MNXR96079

2. L-Phenylalanine:2-oxoglutarate aminotransferase (rxn00493_c0), EC 2.6.1.1, 2.6.1.57, 2.6.1.27
   2-Oxoglutarate + L-Phenylalanine <-> L-Glutamate + Phenylpyruvate  (cytosol)
   Genes: QQR27330_1 or QQR28024_1
   MetaNetX MNXR102631

3. L-Tyrosine:2-oxoglutarate aminotransferase (rxn00527_c0), EC 2.6.1.1
   2-Oxoglutarate + L-Tyrosine <-> L-Glutamate + p-hydroxyphenylpyruvate  (cytosol)
   Genes: QQR27330_1 or QQR28024_1
   KEGG R00734; MetaNetX MNXR105000

4. L-Cysteine:2-oxoglutarate aminotransferase (rxn00647_c0), EC 2.6.1.1
   2-Oxoglutarate + L-Cysteine <-> L-Glutamate + Mercaptopyruvate  (cytosol)
   Genes: QQR28024_1
   KEGG R00895, R00896; MetaNetX MNXR96990

5. L-Cysteate:2-oxoglutarate aminotransferase (rxn01757_c0), EC 2.6.1.1
   2-Oxoglutarate + L-Cysteate <-> L-Glutamate + 3-Sulfopyruvate  (cytosol)
   Genes: QQR28024_1
   KEGG R02433; MetaNetX MNXR95161

6. 3-Sulfino-L-alanine:2-oxoglutarate aminotransferase (rxn01906_c0), EC 2.6.1.1
   2-Oxoglutarate + 3-Sulfinoalanine <-> L-Glutamate + 3-Sulfinopyruvate  (cytosol)
   Genes: QQR28024_1
   KEGG R02619; MetaNetX MNXR107620

7. L-erythro-4-Hydroxyglutamate:2-oxoglutarate aminotransferase (rxn15507_c0), EC 2.6.1.1
   2-Oxoglutarate + (2S,4R)-2-amino-4-hydroxypentanedioate <-> L-Glutamate + (2R)-2-hydroxy-4-oxopentanedioate  (cytosol)
   Genes: QQR28024_1